One subsystem of bsub (cdanielmachado/carveme), a genome-scale metabolic model of Bacillus subtilis subsp. subtilis str. 168: 10 reactions and 6 genes.
The model file names no subsystems; reactions are grouped by the subsystem or pathway that their identifiers have in BiGG, VMH, KEGG or MetaCyc, so a group may be only a fragment of its pathway.

reaction | equation | compartment | EC | gene rule | PMID
Adenylate kinase (Inorganic triphosphate) | AMP + Inorganic triphosphate <=> ADP + Diphosphate | cytosol | 2.7.4.3 | adk | -
CMP deaminase | CMP + H2O + H+ => Ammonium + UMP | cytosol | 3.5.4.12 | comEB | -
CTP synthase  NH3 | ATP + Ammonium + UTP => ADP + CTP + 2 H+ + Phosphate | cytosol | 6.3.4.2 | pyrG | -
5-Methylcytosine aminohydrolase | 5-Methylcytosine + H2O + H+ => Ammonium + Thymine | cytosol | 3.5.4.1 | tadA | -
NAD kinase dTTP | DTTP + Nicotinamide adenine dinucleotide <=> DTDP + Nicotinamide adenine dinucleotide phosphate + H+ | cytosol | - | ppnKB | -
Nucleoside triphosphate pyrophosphorylase (ditp) | DITP(4-) + H2O => DIMP C10H12N4O7P + Diphosphate + H+ | cytosol | - | rdgB | -
Nucleoside triphosphate pyrophosphorylase (dgtp) | DGTP + H2O => DGMP + Diphosphate + H+ | cytosol | - | rdgB | -
Nucleoside triphosphate pyrophosphorylase (gtp) | GTP + H2O => GMP + Diphosphate + H+ | cytosol | - | rdgB | -
Nucleoside triphosphate pyrophosphorylase (utp) | H2O + UTP => Diphosphate + UMP + H+ | cytosol | - | rdgB | -
Nucleoside triphosphate pyrophosphorylase (itp) | H2O + ITP => IMP + Diphosphate + H+ | cytosol | - | rdgB | -

Subsystem: Nucleotide Metabolism